Pathway: Nitrogen metabolism - Alteromonas sp. Mex14
KEGG pathway altm00910
Organism: Alteromonas sp. Mex14 (Prokaryotes > Bacteria > other Gammaproteobacteria > Alteromonas)
The steps and any description are KEGG's general ones. This genome's genes are matched to them by orthology.
Only part of this genome's gene assignments is listed here.
Class: Metabolism > Energy metabolism

Reactions
Ammonia => L-Glutamine. ATP + L-Glutamate + Ammonia <=> ADP + Orthophosphate + L-Glutamine (R00253, EC 6.3.1.2). Catalysed by glutamine synthetase: BM527_14910.
L-Glutamate <=> Ammonia. L-Glutamate + NAD+ + H2O <=> 2-Oxoglutarate + Ammonia + NADH + H+ (R00243, EC 1.4.1.2). Catalysed by glutamate dehydrogenase: BM527_09710.
L-Glutamate <=> Ammonia. L-Glutamate + NADP+ + H2O <=> 2-Oxoglutarate + Ammonia + NADPH + H+ (R00248, EC 1.4.1.13, 1.4.1.4). Catalysed by glutamate dehydrogenase (NADP+): BM527_08925; glutamate synthase (NADPH) large chain: BM527_14700.
L-Glutamine => L-Glutamate. 2 L-Glutamate + NADP+ <=> L-Glutamine + 2-Oxoglutarate + NADPH + H+ (R00114, EC 1.4.1.13). Catalysed by glutamate synthase (NADPH) large chain: BM527_14700.
